AGORA2 Eubacterium hallii DSM 3353: Methionine and cysteine metabolism
Organism: Eubacterium hallii DSM 3353
12 reactions and 22 genes.

reaction | equation | compartment | EC | gene rule | PMID
AHCYSNS_r: S-adenosylhomocysteine nucleosidase reversible | S-Adenosyl-L-homocysteine + Water ⇌ Adenine + S-Ribosyl-L-homocysteine | cytosol | 3.2.2.9 | 411469.3.peg.286 | -
RHCCE: S-ribosylhomocysteine cleavage enzyme | S-Ribosyl-L-homocysteine → 4,5-dihydroxy-2,3-pentanedione + L-homocysteine | cytosol | 4.4.1.21 | 411469.3.peg.2417 | -
AHSERL3: O-Acetyl-L-homoserine acetate-lyase | O-Acetyl-L-homoserine + Reduced thioredoxin + thiosulfate(2-) ⇌ Acetate + proton + L-homocysteine + Sulfite + Oxidized thioredoxin | cytosol | 2.5.1.49 | 411469.3.peg.1430 or 411469.3.peg.2506 or 411469.3.peg.2809 | -
CYSS3r: cysteine synthase (Thiosulfate) | O-Acetyl-L-serine + Reduced thioredoxin + thiosulfate(2-) ⇌ Acetate + L-cysteine + proton + Sulfite + Oxidized thioredoxin | cytosol | 2.5.1.47 | 411469.3.peg.2507 or 411469.3.peg.2815 | -
CYSTS: Cystathionine Beta-Synthase | L-homocysteine + L-serine → L-cystathionine + Water | cytosol | 4.2.1.22 | 411469.3.2507_5.peg or 411469.3.2815_5.peg | -
METS: Methionine Synthase | 5-Methyltetrahydrofolate + L-homocysteine → proton + L-methionine + 5,6,7,8-Tetrahydrofolate | cytosol | 2.1.1.13 | 411469.3.1254.peg | -
METAT: Methionine Adenosyltransferase | ATP + Water + L-methionine → S-Adenosyl-L-methionine + hydrogenphosphate + Diphosphate | cytosol | 2.5.1.6 | 411469.3.peg.2046 or 411469.3.peg.75 | -
AHSERL2: O-acetylhomoserine (thiol)-lyase | O-Acetyl-L-homoserine + Hydrogen sulfide → Acetate + proton + L-homocysteine | cytosol | 2.5.1.49 | 411469.3.1430.peg or 411469.3.2506.peg or 411469.3.2809.peg | -
HSST: homoserine O-succinyltransferase | L-homoserine + Succinyl-CoA → Coenzyme A + O-Succinyl-L-homoserine | cytosol | 2.3.1.46 | 411469.3.2063.peg | -
SERATi: Serine acetyltransferase (EC 2.3.1.30) | Acetyl-CoA + L-serine → O-Acetyl-L-serine + Coenzyme A | cytosol | 2.3.1.30 | 411469.3.1010_1.peg or 411469.3.1013_1.peg or 411469.3.2284_4.peg or 411469.3.2826_1.peg | -
CYSS: cysteine synthase | O-Acetyl-L-serine + Hydrogen sulfide → Acetate + L-cysteine + proton | cytosol | 2.5.1.47 | 411469.3.2507_5.peg or 411469.3.2815_5.peg | -
r0060: L-Serine Ammonia-Lyase Ec:4.3.1.17 | L-serine → Ammonium + Pyruvate | cytosol | 4.3.1.17 | 411469.3.peg.2821 and 411469.3.peg.2822 | -

Genes: 411469.3.peg.286, 411469.3.1430.peg, 411469.3.2506.peg, 411469.3.2809.peg, 411469.3.peg.1430, 411469.3.peg.2506, 411469.3.peg.2809, 411469.3.2507_5.peg, 411469.3.2815_5.peg, 411469.3.peg.2507, 411469.3.peg.2815, 411469.3.2063.peg, 411469.3.peg.2046, 411469.3.peg.75, 411469.3.1254.peg, 411469.3.peg.2417, 411469.3.1010_1.peg, 411469.3.1013_1.peg, 411469.3.2284_4.peg, 411469.3.2826_1.peg, 411469.3.peg.2821, 411469.3.peg.2822